AGORA2 Bacteroides fragilis CL05T00C42: Nucleotide interconversion
Organism: Bacteroides fragilis CL05T00C42
70 reactions and 56 genes.

1. 2,3-Cyclic UMP 3-nucleotidohydrolase (23PDE2), EC 3.1.4.16
   2,3-cyclic UMP(1-) + Water → 3-UMP(2-) + proton  (cytosol)
   Genes: WP_005794875.1 or WP_005788679.1 or HMPREF1079_RS19555 or HMPREF1079_RS05615

2. 2,3-Cyclic CMP 3-nucleotidohydrolase (23PDE4), EC 3.1.4.16
   2,3-Cyclic CMP + Water → 3-cmp + proton  (cytosol)
   Genes: HMPREF1079_RS05615 or HMPREF1079_RS19555 or WP_005788679.1 or WP_005794875.1

3. 2,3-Cyclic AMP 3-nucleotidohydrolase (23PDE7), EC 3.1.4.16
   2,3-Cyclic AMP + Water → 3-AMP(2-) + proton  (cytosol)
   Genes: WP_005794875.1 or HMPREF1079_RS19555 or WP_005788679.1 or HMPREF1079_RS05615

4. 2,3-Cyclic GMP 3-nucleotidohydrolase (23PDE9), EC 3.1.4.16
   2,3-Cyclic GMP + Water → 3-GMP + proton  (cytosol)
   Genes: WP_005794875.1 or WP_005788679.1 or HMPREF1079_RS19555 or HMPREF1079_RS05615

5. Adenylate Kinase (ADK1), EC 2.7.4.3
   AMP + ATP ⇌ 2 ADP  (cytosol)
   Genes: 997880.3.1056_17.peg

6. adenylate kinase (Inorganic triphosphate) (ADK2), EC 2.7.4.3
   AMP + triphosphate(5-) ⇌ ADP + Diphosphate  (cytosol)
   Genes: WP_005785533.1 or HMPREF1079_RS16310

7. Adentylate Kinase (GTP) (ADK3), EC 2.7.4.10, 2.7.4.4
   AMP + GTP ⇌ ADP + GDP  (cytosol)
   Genes: 997880.3.1056_17.peg

8. ADPribose Diphosphatase (ADPRDP), EC 3.6.1.13
   ADPribose + Water → AMP + 2 proton + alpha-D-Ribose 5-phosphate  (cytosol)
   Genes: HMPREF1079_RS01370

9. Adenylosuccinate Synthase (ADSS), EC 6.3.4.4
   L-aspartate + GTP + IMP → N6-(1,2-Dicarboxyethyl)-AMP + GDP + 2 proton + hydrogenphosphate  (cytosol)
   Genes: 997880.3.2832.peg

10. AMP nucleosidase (AMPN), EC 3.2.2.4
   AMP + Water → Adenine + alpha-D-Ribose 5-phosphate  (cytosol)
   Genes: WP_005787839.1 or HMPREF1079_RS03885

11. Purine-Nucleoside Phosphorylase (Adenosine) (PUNP1), EC 2.4.2.1
   Adenosine + hydrogenphosphate ⇌ Adenine + alpha-D-Ribose 1-phosphate  (cytosol)
   Genes: (HMPREF1079_RS16605 or HMPREF1079_RS07825) or WP_005789915.1

12. Purine-Nucleoside Phosphorylase (Xanthosine) (PUNP7), EC 2.4.2.-, 2.4.2.1
   hydrogenphosphate + xanthosine ⇌ alpha-D-Ribose 1-phosphate + Xanthine  (cytosol)
   Genes: (HMPREF1079_RS07825 or HMPREF1079_RS16605) or WP_005789915.1

13. 3, 5-Bisphosphate Nucleotidase (BPNT), EC 3.1.3.7, 3.1.3.97
   Water + adenosine 3,5-bismonophosphate(4-) → AMP + hydrogenphosphate  (cytosol)
   Genes: HMPREF1079_RS18925

14. ATPcytidine 5-Phosphotransferase (CYTDK1), EC 2.7.1.213, 2.7.1.48
   ATP + Cytidine → ADP + CMP + proton  (cytosol)
   Genes: (HMPREF1079_RS06605 or WP_005791317.1 or HMPREF1079_RS01650 or WP_005802905.1) or HMPREF1079_RS12025

15. cytidine kinase (GTP) (CYTDK2), EC 2.7.1.213, 2.7.1.48
   Cytidine + GTP → CMP + GDP + proton  (cytosol)
   Genes: (HMPREF1079_RS01650 or WP_005802905.1 or WP_005791317.1 or HMPREF1079_RS06605) or HMPREF1079_RS12025

16. Cytidylate Kinase (CMP) (CYTK1), EC 2.7.4.14, 2.7.4.25
   ATP + CMP ⇌ ADP + CDP  (cytosol)
   Genes: WP_005790886.1 or WP_008769932.1 or HMPREF1079_RS09510 or HMPREF1079_RS10080

17. adenylate kinase (CTP) (ADK5)
   AMP + CTP ⇌ ADP + CDP  (cytosol)
   Genes: 997880.3.1056_17.peg

18. Nucleoside-Diphosphate Kinase (ATP:CDP) (NDPK3), EC 2.7.4.6
   ATP + CDP ⇌ ADP + CTP  (cytosol)
   Genes: HMPREF1079_RS10760 or WP_008770040.1

19. ribonucleoside-triphosphate reductase (CTP) (RNTR3), EC 1.17.4.2
   CTP + Reduced thioredoxin → dCTP + Water + Oxidized thioredoxin  (cytosol)
   Genes: HMPREF1079_RS09245

20. adenylate kinase (dCTP) (ADK8)
   AMP + dCTP ⇌ ADP + dCDP  (cytosol)
   Genes: 997880.3.1056_17.peg

21. Cytidylate Kinase (dCMP) (CYTK2), EC 2.7.4.13, 2.7.4.14, 2.7.4.25
   ATP + dCMP ⇌ ADP + dCDP  (cytosol)
   Genes: WP_005790886.1 or HMPREF1079_RS10080 or HMPREF1079_RS09510 or WP_008769932.1

22. Nucleoside-Diphosphate Kinase (ATP:dCDP) (NDPK7), EC 2.7.4.6
   ATP + dCDP ⇌ ADP + dCTP  (cytosol)
   Genes: HMPREF1079_RS10760 or WP_008770040.1

23. Ribonucleoside-Diphosphate Reductase (CDP) (RNDR3), EC 1.17.4.1
   CDP + Reduced thioredoxin → dCDP + Water + Oxidized thioredoxin  (cytosol)
   Genes: HMPREF1079_RS02575 or HMPREF1079_RS02580

24. Deoxyguanylate Kinase (dGMP:ATP) (DGK1), EC 2.7.4.12, 2.7.4.13, 2.7.4.8
   ATP + dGMP ⇌ ADP + dGDP  (cytosol)
   Genes: (WP_005790592.1 or HMPREF1079_RS09325) or WP_005789917.1 or (HMPREF1079_RS09325 or WP_005790592.1)

25. adenylate kinase (dGTP) (ADK9)
   AMP + dGTP ⇌ ADP + dGDP  (cytosol)
   Genes: 997880.3.1056_17.peg

26. Nucleoside-Diphosphate Kinase (ATP:dGDP) (NDPK5), EC 2.7.4.6
   ATP + dGDP ⇌ ADP + dGTP  (cytosol)
   Genes: HMPREF1079_RS10760 or WP_008770040.1

27. Deoxyuridine Kinase (ATP:Deoxyuridine) (DURIK1), EC 2.7.1.145, 2.7.1.21
   ATP + Deoxyuridine → ADP + dUMP + proton  (cytosol)
   Genes: (WP_005784663.1 or HMPREF1079_RS14165) or WP_005795065.1

28. Thymidylate Synthase (TMDS), EC 2.1.1.45
   dUMP + 5,10-Methylenetetrahydrofolate → 7,8-Dihydrofolate + dTMP  (cytosol)
   Genes: 997880.3.3604_20.peg

29. DTMP Kinase (DTMPK), EC 2.7.4.12, 2.7.4.13, 2.7.4.9
   ATP + dTMP → ADP + dTDP  (cytosol)
   Genes: WP_005789917.1

30. adenylate kinase (dTTP) (ADK10)
   AMP + dTTP ⇌ ADP + dTDP  (cytosol)
   Genes: 997880.3.1056_17.peg

31. Nucleoside-Diphosphate Kinase (ATP:dTDP) (NDPK4), EC 2.7.4.6
   ATP + dTDP ⇌ ADP + dTTP  (cytosol)
   Genes: HMPREF1079_RS10760 or WP_008770040.1

32. ATP:dUMP Phosphotransferase (URIDK3), EC 3.2.1.18
   ATP + dUMP ⇌ ADP + dUDP  (cytosol)
   Genes: HMPREF1079_RS09325 or WP_005790592.1

33. adenylate kinase (dUTP) (ADK11)
   AMP + dUTP ⇌ ADP + dUDP  (cytosol)
   Genes: 997880.3.1056_17.peg

34. Nucleoside-Diphosphate Kinase (ATP:dUDP) (NDPK6), EC 2.7.4.6
   ATP + dUDP ⇌ ADP + dUTP  (cytosol)
   Genes: HMPREF1079_RS10760 or WP_008770040.1

35. Deoxyuridine Phosphorylase (DURIPP), EC 2.4.2.1, 2.4.2.2, 2.4.2.3, 2.4.2.4
   Deoxyuridine + hydrogenphosphate ⇌ 2-Deoxy-D-ribose 1-phosphate + uracil  (cytosol)
   Genes: (HMPREF1079_RS16605 or HMPREF1079_RS07825) or WP_005789915.1

36. GTP:GTP guanylyltransferase (GTPGT)
   2 GTP + proton ⇌ Bis(5-guanosyl) tetraphosphate/GppppG + Diphosphate  (cytosol)
   Genes: WP_005801217.1

37. IMP Dehydrogenase (IMPD), EC 1.1.1.205
   Water + IMP + Nicotinamide adenine dinucleotide → proton + Nicotinamide adenine dinucleotide - reduced + Xanthosine 5-phosphate  (cytosol)
   Genes: 997880.3.1208_19.peg

38. GMP Synthase (GMPS2), EC 6.3.5.2
   ATP + L-glutamine + Water + Xanthosine 5-phosphate → AMP + L-glutamate + GMP + 2 proton + Diphosphate  (cytosol)
   Genes: 997880.3.3188_17.peg or 997880.3.3410_17.peg

39. Guanylate Kinase (GMP:ATP) (GK1), EC 2.7.4.8
   ATP + GMP ⇌ ADP + GDP  (cytosol)
   Genes: (HMPREF1079_RS09325 or WP_005790592.1) or (HMPREF1079_RS09325 or WP_005790592.1)

40. guanylate kinase (GMPdATP) (GK2), EC 2.7.4.8
   dATP + GMP ⇌ dADP + GDP  (cytosol)
   Genes: WP_005790592.1 or HMPREF1079_RS09325

41. adenylate kinase (dATP) (ADK7)
   AMP + dATP ⇌ ADP + dADP  (cytosol)
   Genes: 997880.3.1056_17.peg

42. Nucleoside-Diphosphate Kinase (ATP:dADP) (NDPK8), EC 2.7.4.6
   ATP + dADP ⇌ ADP + dATP  (cytosol)
   Genes: HMPREF1079_RS10760 or WP_008770040.1

43. ATP:AMP Phosphotransferase Ec:2.7.4.11 (r0345)
   ATP + dAMP(2-) ⇌ ADP + dADP  (cytosol)
   Genes: HMPREF1079_RS16310 or WP_005785533.1

44. 5-Nucleotidase (GMP) (NTD9), EC 3.1.3.5
   GMP + Water → Guanosine + hydrogenphosphate  (cytosol)
   Genes: WP_005801567.1 or HMPREF1079_RS19555 or HMPREF1079_RS13760 or HMPREF1079_RS05615 or HMPREF1079_RS13755

45. Guanosine Aminohydrolase (r1384), EC 3.5.4.15
   Guanosine + Water + proton ⇌ Ammonium + xanthosine  (cytosol)
   Genes: HMPREF1079_RS05940

46. 5-Nucleotidase (XMP) (NTD10), EC 3.1.3.5
   Water + Xanthosine 5-phosphate → hydrogenphosphate + xanthosine  (cytosol)
   Genes: WP_005801567.1 or HMPREF1079_RS13760 or HMPREF1079_RS19555 or HMPREF1079_RS05615 or HMPREF1079_RS13755

47. Nucleoside-Diphosphate Kinase (ATP:GDP) (NDPK1), EC 2.7.4.6
   ATP + GDP ⇌ ADP + GTP  (cytosol)
   Genes: HMPREF1079_RS10760 or WP_008770040.1

48. Nucleoside-Diphosphate Kinase (ATP:DIDP) (NDPK10), EC 2.7.4.6
   ATP + dIDP ⇌ ADP + dITP(4-)  (cytosol)
   Genes: WP_008770040.1

49. Nucleoside-Diphosphate Kinase (ATP:UDP) (NDPK2), EC 2.7.4.6
   ATP + UDP ⇌ ADP + UTP  (cytosol)
   Genes: 997880.3.3076_16.peg

50. CTP Synthase (NH3) (CTPS1), EC 6.3.4.2
   ATP + Ammonium + UTP → ADP + CTP + 2 proton + hydrogenphosphate  (cytosol)
   Genes: (HMPREF1079_RS03010 or WP_005802308.1 or WP_004291426.1) or (HMPREF1079_RS13610 or WP_005801591.1)

51. UTPcytidine 5-phosphotransferase (CYTDK4), EC 2.7.1.48
   Cytidine + UTP → CMP + proton + UDP  (cytosol)
   Genes: (WP_005791317.1 or HMPREF1079_RS06605 or HMPREF1079_RS01650 or WP_005802905.1) or HMPREF1079_RS12025

52. ribonucleoside-triphosphate reductase (UTP) (RNTR4), EC 1.17.4.2
   Reduced thioredoxin + UTP → dUTP + Water + Oxidized thioredoxin  (cytosol)
   Genes: HMPREF1079_RS09245

53. Uridine triphosphate:AMP phosphotransferase (UTPATPT), EC 2.7.4.10
   AMP + UTP ⇌ ADP + UDP  (cytosol)
   Genes: 997880.3.1056_17.peg

54. ATP:nucleoside-phosphate phosphotransferase (NPPH)
   ATP + Nucleoside phosphate ⇌ ADP + Nucleoside diphosphate  (cytosol)
   Genes: HMPREF1079_RS09325 or WP_005790592.1

55. 5-Nucleotidase (dAMP) (NTD6), EC 3.1.3.5, 3.1.3.89
   dAMP(2-) + Water → 2-deoxyadenosine + hydrogenphosphate  (cytosol)
   Genes: HMPREF1079_RS13755 or HMPREF1079_RS05615 or HMPREF1079_RS19555 or HMPREF1079_RS13760 or WP_005801567.1

56. 5-Nucleotidase (AMP) (NTD7), EC 3.1.3.5
   AMP + Water → Adenosine + hydrogenphosphate  (cytosol)
   Genes: HMPREF1079_RS05615 or HMPREF1079_RS13755 or WP_005801567.1 or HMPREF1079_RS13760 or HMPREF1079_RS19555

57. Adenosine Kinase (ADNK1), EC 2.7.1.20, 2.7.1.74
   Adenosine + ATP → ADP + AMP + proton  (cytosol)
   Genes: HMPREF1079_RS16740 or WP_005801063.1

58. 5-Nucleotidase (dGMP) (NTD8), EC 3.1.3.5, 3.1.3.89
   dGMP + Water → Deoxyguanosine + hydrogenphosphate  (cytosol)
   Genes: HMPREF1079_RS05615 or HMPREF1079_RS13755 or WP_005801567.1 or HMPREF1079_RS13760 or HMPREF1079_RS19555

59. guanosine-3,5-bis(diphosphate) 3-diphosphatase (PPGPPDP), EC 3.1.7.2
   Water + Guanosine 3,5-bis(diphosphate) → GDP + Diphosphate  (cytosol)
   Genes: HMPREF1079_RS14665

60. Ribonucleoside-Diphosphate Reductase (ADP) (RNDR1), EC 1.17.4.1
   ADP + Reduced thioredoxin → dADP + Water + Oxidized thioredoxin  (cytosol)
   Genes: HMPREF1079_RS02575 or HMPREF1079_RS02580

61. Ribonucleoside-Diphosphate Reductase (GDP) (RNDR2), EC 1.17.4.1
   GDP + Reduced thioredoxin → dGDP + Water + Oxidized thioredoxin  (cytosol)
   Genes: HMPREF1079_RS02575 or HMPREF1079_RS02580

62. Ribonucleoside-Diphosphate Reductase (UDP) (RNDR4), EC 1.17.4.1
   Reduced thioredoxin + UDP → dUDP + Water + Oxidized thioredoxin  (cytosol)
   Genes: HMPREF1079_RS02575 or HMPREF1079_RS02580

63. ribonucleoside-triphosphate reductase (ATP) (RNTR1), EC 1.17.4.2
   ATP + Reduced thioredoxin → dATP + Water + Oxidized thioredoxin  (cytosol)
   Genes: HMPREF1079_RS09245

64. ribonucleoside-triphosphate reductase (GTP) (RNTR2), EC 1.17.4.2
   GTP + Reduced thioredoxin → dGTP + Water + Oxidized thioredoxin  (cytosol)
   Genes: HMPREF1079_RS09245

65. Sulfate Adenylyltransferase (SADT), EC 2.7.7.4
   ATP + proton + sulfate → 5-adenylyl sulfate(2-) + Diphosphate  (cytosol)
   Genes: 997880.3.502_9.peg or 997880.3.503_10.peg

66. Adenylyl-Sulfate Kinase (ADSK), EC 2.7.1.25
   5-adenylyl sulfate(2-) + ATP → ADP + proton + Phosphoadenosine phosphosulfate  (cytosol)
   Genes: 997880.3.504.peg

67. Thymidine Kinase (ATP:Thymidine) (TMDK1), EC 2.7.1.145, 2.7.1.21
   ATP + Thymidine → ADP + dTMP + proton  (cytosol)
   Genes: (WP_005784663.1 or HMPREF1079_RS14165) or WP_005795065.1

68. UMP Kinase (UMPK), EC 2.7.4.14, 2.7.4.22, 2.7.4.4
   ATP + UMP ⇌ ADP + UDP  (cytosol)
   Genes: (HMPREF1079_RS16310 or WP_005785533.1) or (WP_005790592.1 or HMPREF1079_RS09325)

69. ITPcytidine 5-phosphotransferase (CYTDK3), EC 2.7.4.14
   Cytidine + ITP(3-) → CMP + proton + IDP(3-)  (cytosol)
   Genes: (WP_008769932.1 or HMPREF1079_RS10080 or HMPREF1079_RS09510 or WP_005790886.1) or HMPREF1079_RS12025

70. Nucleoside-Diphosphate Kinase (ATP:IDP) (NDPK9), EC 2.7.4.6
   ATP + IDP(3-) ⇌ ADP + ITP(3-)  (cytosol)
   Genes: HMPREF1079_RS10760 or WP_008770040.1

Genes: WP_005794875.1, WP_005788679.1, HMPREF1079_RS19555, HMPREF1079_RS05615, 997880.3.1056_17.peg, WP_005785533.1, HMPREF1079_RS16310, HMPREF1079_RS16740, WP_005801063.1, HMPREF1079_RS01370, 997880.3.504.peg, 997880.3.2832.peg, WP_005787839.1, HMPREF1079_RS03885, HMPREF1079_RS18925, HMPREF1079_RS03010, WP_005802308.1, WP_004291426.1, HMPREF1079_RS13610, WP_005801591.1, HMPREF1079_RS06605, WP_005791317.1, HMPREF1079_RS01650, WP_005802905.1, HMPREF1079_RS12025, WP_008769932.1, HMPREF1079_RS10080, HMPREF1079_RS09510, WP_005790886.1, WP_005790592.1, HMPREF1079_RS09325, WP_005789917.1, WP_005784663.1, HMPREF1079_RS14165, WP_005795065.1, HMPREF1079_RS16605, HMPREF1079_RS07825, WP_005789915.1, 997880.3.3188_17.peg, 997880.3.3410_17.peg, WP_005801217.1, 997880.3.1208_19.peg, HMPREF1079_RS10760, WP_008770040.1, 997880.3.3076_16.peg, WP_005801567.1, HMPREF1079_RS13760, HMPREF1079_RS13755, HMPREF1079_RS14665, HMPREF1079_RS02575, HMPREF1079_RS02580, HMPREF1079_RS09245, 997880.3.502_9.peg, 997880.3.503_10.peg, 997880.3.3604_20.peg, HMPREF1079_RS05940